One subsystem of SRR9222463.asm1 (Gibbons-Lab/2021_microbiome_course_data), a genome-scale metabolic model of an organism or community that the file does not name: 4 reactions and 3 genes.
The model file names no subsystems; reactions are grouped by the subsystem or pathway that their identifiers have in BiGG, VMH, KEGG or MetaCyc, so a group may be only a fragment of its pathway.

reaction | equation | compartment | EC | gene rule | PMID
4 acetamidobutyrate deacetylase | 4 Acetamidobutanoate + H2O -> 4-Aminobutanoate + Acetate | cytosol | 3.5.1.63 | - | -
Choline dehydrogenase | Choline + NAD+ -> Betaine aldehyde + H+ + NADH | cytosol | 1.1.1.1 | k79_112_31 or k79_27_18 | -
D amino acid oxidase | D-Alanine + H2O + O2 -> Hydrogen peroxide + Ammonium + Pyruvate | cytosol | 1.4.3.19, 1.4.3.3 | k79_61_15 | -
NH4OH dissociation | H+ + Ammonium hydroxide <-> H2O + Ammonium | cytosol | - | - | -

Subsystem: Other Amino Acid Metabolism